Organism: Homo sapiens
Category: Metabolite Pathway / Metabolic

Summary
A triglyceride (TG, triacylglycerol, TAG, or triacylglyceride) is an ester derived from glycerol and three fatty acids. Triglycerides are the main constituents of body fat in humans and other animals, as well as vegetable fat. They are also present in the blood to enable the bidirectional transference of adipose fat and blood glucose from the liver, and are a major component of human skin oils. (Wikipedia) De novo biosynthesis of triglycerides is also known as the phosphatidic acid pathway, and it is mainly associated with the liver and adipose tissue. All membrane-localized enzymes are coloured dark green in the image. First, dihydroxyacetone phosphate (or glycerone phosphate) from glycolysis is used by the cytosolic enzyme glycerol-3-phosphate dehydrogenase [NAD(+)] to synthesize sn-glycerol 3-phosphate. Second, the mitochondrial outer membrane enzyme glycerol-3-phosphate acyltransferase esterifies an acyl-group to the sn-1 position of sn-glycerol 3-phosphate to form 1-acyl-sn-glycerol 3-phosphate (lysophosphatidic acid or LPA). The next three steps are localized to the endoplasmic reticulum membrane. The enzyme 1-acyl-sn-glycerol-3-phosphate acyltransferase converts LPA into phosphatidic acid (1,2-diacyl-sn-glycerol 3-phosphate) by esterifying an acyl-group to the sn-2 position of the glycerol backbone. Next, magnesium-dependent phosphatidate phosphatase catalyzes the conversion of phosphatidic acid into diacylglycerol. Last, the enzyme diacylglycerol O-acyltransferase synthesizes triacylglycerol from diacylglycerol and a fatty acyl-CoA.

Proteins
Glycerol-3-phosphate acyltransferase 1, mitochondrial (GPAM, Q9HCL2); Glycerol-3-phosphate dehydrogenase [NAD(+)], cytoplasmic (GPD1, P21695); 1-acyl-sn-glycerol-3-phosphate acyltransferase alpha (AGPAT1, Q99943); Diacylglycerol O-acyltransferase 1 (DGAT1, O75907); Phosphatidate phosphatase LPIN1 (LPIN1, Q14693)

Metabolites
Coenzyme A; DG(i-24:0/20:0/0:0); Dihydroxyacetone phosphate; Eicosanoyl-CoA; Glycerol 3-phosphate; Hydrogen Ion; Isotetracosanoyl-CoA; LPA(i-24:0/0:0); NAD; NADH; PA(i-24:0/20:0); Phosphate; TG(i-24:0/20:0/13:0); Tridecanoyl-CoA; Water

Reactions
1. NADH + Dihydroxyacetone phosphate + Hydrogen Ion => NAD + Glycerol 3-phosphate; catalyst: Glycerol-3-phosphate dehydrogenase [NAD(+)], cytoplasmic (GPD1)
2. Isotetracosanoyl-CoA + Glycerol 3-phosphate => Coenzyme A + LPA(i-24:0/0:0); catalyst: Glycerol-3-phosphate acyltransferase 1, mitochondrial (GPAM)
3. Eicosanoyl-CoA + LPA(i-24:0/0:0) => Coenzyme A + PA(i-24:0/20:0); catalyst: 1-acyl-sn-glycerol-3-phosphate acyltransferase alpha (AGPAT1)
4. Water + PA(i-24:0/20:0) => DG(i-24:0/20:0/0:0) + Phosphate; catalyst: Phosphatidate phosphatase LPIN1 (LPIN1)
5. DG(i-24:0/20:0/0:0) + Tridecanoyl-CoA => Coenzyme A + TG(i-24:0/20:0/13:0); catalyst: Diacylglycerol O-acyltransferase 1 (DGAT1)

Linked pathways
Glycolysis via Dihydroxyacetone phosphate

References
PMID 18238778, PMID 21873652, PMID 16214399, PMID 8944226, PMID 24549054, PMID 7772607, PMID 14702039, PMID 17974005

Pathway: De Novo Triacylglycerol Biosynthesis TG(i-24:0/20:0/13:0) (SMP0042713, PW043617)